glycerol-3-phosphate to fumarate electron transfer in an organism or community that the file does not name
Subsystem of agita_genomic (mishakula-group/Dechloromonas_agitata_GSM), a genome-scale metabolic model of an organism or community that the file does not name. It holds 5 reactions and 4 genes.

- Fumarate-c0 + Menaquinol 8-c0 → Succinate-c0 + Menaquinone 8-c0 in the cytosol. fumarate reductase (EC 1.3.5.1), encoded by NZ_KI912532_1_2236645_2238426 or NZ_KI912532_1_2238457_2239143 or NZ_KI912532_1_3283462_3284115 or NZ_KI912532_1_3284198_3286096.
- Succinate-c0 + Ubiquinone-8-c0 → Fumarate-c0 + Ubiquinol-8-c0 in the cytosol. fumarate reductase complex (i.e. FRD, involved in anaerobic respiration, repressed in aerobic respiration) (EC 1.3.5.1), encoded by NZ_KI912532_1_2236645_2238426 or NZ_KI912532_1_2238457_2239143 or NZ_KI912532_1_3283462_3284115 or NZ_KI912532_1_3284198_3286096.
- Fumarate-c0 + 2-Demethylmenaquinol 8-c0 → Succinate-c0 + 2-Demethylmenaquinone 8-c0 in the cytosol. fumarate reductase (EC 1.3.5.1), encoded by NZ_KI912532_1_2236645_2238426 or NZ_KI912532_1_2238457_2239143 or NZ_KI912532_1_3283462_3284115 or NZ_KI912532_1_3284198_3286096.
- Fumarate-c0 [cytosol] + mql7 [extracellular] ⇌ Succinate-c0 [cytosol] + Menaquinone 7-e0 [extracellular]. succinate dehydrogenase (menaquinol 7:0 proton) (EC 1.3.5.1), encoded by NZ_KI912532_1_2236645_2238426 or NZ_KI912532_1_2238457_2239143 or NZ_KI912532_1_3283462_3284115 or NZ_KI912532_1_3284198_3286096.
- Fumarate-c0 [cytosol] + methymenaquinol 7 [extracellular] → Succinate-c0 [cytosol] + methylmenaquinone 7 [extracellular]. succinate dehydrogenase (methylmenaquinol 7: 0proton) (EC 1.3.5.1), encoded by NZ_KI912532_1_2236645_2238426 or NZ_KI912532_1_2238457_2239143 or NZ_KI912532_1_3283462_3284115 or NZ_KI912532_1_3284198_3286096.